1496.5997.PATRIC.KEGGprot.bhi (csbl/cdifficile_diet_interactions): Porphyrin and chlorophyll metabolism
Organism: an organism or community that the file does not name
39 reactions and 45 genes.
The model file names no subsystems; reactions are grouped by the subsystem or pathway that their identifiers have in BiGG, VMH, KEGG or MetaCyc, so a group may be only a fragment of its pathway.
The model names genes by KEGG entries, such as cdf:CD630_34390. These are probably homologs, not this organism's own genes.

1. CobT (rxn38087_c), EC 2.4.2.21
   Dimethylbenzimidazole + Nicotinate ribonucleotide ⇌ alpha-Ribazole 5'-phosphate + H+ + Niacin  (cytosol)
   Genes: cdf:CD630_34390

2. alpha-ribazole 5-phosphate phosphatase (rxn03150_c), EC 3.1.3.73
   H2O + alpha-Ribazole 5'-phosphate → alpha-Ribazole + Phosphate  (cytosol)
   Genes: thep:DYI95_010310 or cdf:CD630_34360

3. Cobs (rxn19322_c), EC 2.7.8.26
   alpha-Ribazole + Adenosylcobinamide-GDP ⇌ H+ + GMP + Calomide  (cytosol)
   Genes: cdf:CD630_34370

4. Atp:Cob(I)Alamin Co-Beta-Adenosyltransferase (rxn08194_c), EC 2.5.1.17
   Cbl + ATP ⇌ Calomide + Triphosphate  (cytosol)
   Genes: cdf:CD630_19190

5. S-Adenosyl-L-methionine:precorrin-3B C17-methyltransferase (rxn03513_c), EC 2.1.1.131
   Precorrin 3B + S-Adenosyl-L-methionine ⇌ Precorrin 4 + S-Adenosyl-homocysteine + 2 H+  (cytosol)
   Genes: cdc:CD196_3200 or fgo:C4N16_00305

6. S-Adenosyl-L-Methionine:Cobalt-Precorrin-5B (C1)-Methyltransferase (rxn07587_c), EC 2.1.1.195
   S-Adenosyl-L-methionine + Cobalt-precorrin 5B ⇌ S-Adenosyl-homocysteine + Cobalt-precorrin 6 + H+  (cytosol)
   Genes: fpr:FP2_02770 or pth:PTH_0951 or shi:Shel_21220 or fpa:FPR_29210 or cdf:CD630_34290

7. precorrin-3B C17-methyltransferase (rxn04047_c), EC 2.1.1.131
   Cobalt-precorrin 3 + S-Adenosyl-L-methionine ⇌ Cobalt-precorrin 4 + S-Adenosyl-homocysteine + H+  (cytosol)
   Genes: cdc:CD196_3200 or fgo:C4N16_00305

8. S-adenosyl-L-methionine:precorrin-4 C11 methyltransferase (rxn03514_c), EC 2.1.1.133
   S-Adenosyl-L-methionine + Precorrin 4 ⇌ Precorrin 5 + S-Adenosyl-homocysteine + H+  (cytosol)
   Genes: cdf:CD630_34260

9. Precorrin-4 C11-Methyltransferase (rxn30072_c), EC 2.1.1.133
   S-Adenosyl-L-methionine + Cobalt-precorrin 4 ⇌ Cobalt-precorrin 5 + S-Adenosyl-homocysteine  (cytosol)
   Genes: cdf:CD630_34260

10. Uroporphyrinogen Methyltransferase (rxn35413_c), EC 2.1.1.107
   2 S-Adenosyl-L-methionine + UroporphyrinogenIII ⇌ Precorrin 2 + 2 S-Adenosyl-homocysteine + H+  (cytosol)
   Genes: cdf:CD630_34200

11. S-Adenosyl-L-methionine:uroporphyrin-III C-methyltransferase (rxn02774_c), EC 1.3.1.76
   NAD + Precorrin 2 ⇌ NADH + 2 H+ + Sirohydrochlorin  (cytosol)
   Genes: cdf:CD630_34180

12. Sirohydrochlorin Ferrochelatase (rxn28987_c), EC 4.99.1.4
   Sirohydrochlorin + Fe2+ ⇌ Siroheme + 2 H+  (cytosol)
   Genes: cdf:CD630_34180

13. Anaerobic Cobalt Chelatase (rxn37661_c), EC 4.99.1.3
   Co2+ + Sirohydrochlorin ⇌ Cobalt-precorrin 2 + 2 H+  (cytosol)
   Genes: cdf:CD630_34220 or kal:KALB_1452

14. Cobalt-Precorrin5A Hydrolase (rxn30256_c), EC 3.7.1.12
   H2O + Cobalt-precorrin 5 ⇌ H+ + Acetaldehyde + Cobalt-precorrin 5B  (cytosol)
   Genes: cdf:CD630_34250

15. precorrin-6A reductase (rxn04050_c), EC 1.3.1.54
   NADPH + 2 H+ + Cobalt-precorrin 6 ⇌ Cobalt-precorrin 6B + NADP  (cytosol)
   Genes: cdf:CD630_34230

16. Ferroxidase, Iron Ii:Oxygen Oxidoreductase (rxn31826_c), EC 1.16.3.1
   4 Fe2+ + O2 + 4 H+ ⇌ 4 fe3 + 2 H2O  (cytosol)
   Genes: hcv:FTV88_2344 or tep:TepRe1_0133 or saci:Sinac_7157 or cdf:CD630_28650

17. precorrin-8X methylmutase (rxn04052_c), EC 5.4.1.2, 5.4.99.60
   Cobalt-precorrin 8 ⇌ Cobyrinate + H+  (cytosol)
   Genes: cdf:CD630_34300

18. Cobyrinate:L-Glutamine Amido-Ligase (Adp-Forming) (rxn06979_c), EC 6.3.5.11
   2 H2O + 2 ATP + 2 L-Glutamine + Cobyrinate ⇌ 2 ADP + 2 Phosphate + 2 L-Glutamate + 2 H+ + Cob(II)yrinate diamide  (cytosol)
   Genes: cdc:CD196_3210

19. adenosylcobyric acid synthase (glutamine-hydrolysing) (rxn03540_c), EC 6.3.5.10
   Adenosyl cobyrinate diamide + 4 H2O + 4 ATP + 4 L-Glutamine ⇌ Adenosylcobyric acid + 4 ADP + 4 Phosphate + 4 L-Glutamate + 4 H+  (cytosol)
   Genes: cdf:CD630_34350

20. rxn06887 (rxn06887_c), EC 6.3.5.9
   2 H2O + 2 ATP + 2 L-Glutamine + Hydrogenobyrinate ⇌ 2 ADP + 2 Phosphate + 2 L-Glutamate + 2 H+ + Hydrogenobyrinate diamide  (cytosol)
   Genes: cdc:CD196_3210

21. Hydrogenobyrinic-Acid-A,C-Diamide:Cobalt Cobalt-Ligase (Adp-Forming) (rxn10476_c), EC 6.6.1.2
   Co2+ + Hydrogenobyrinate diamide + H2O + ATP ⇌ Cob(II)yrinate diamide + ADP + Phosphate + 5 H+  (cytosol)
   Genes: ruk:A4V00_03225

22. Adenosylcobinamide-Phosphate Synthase (rxn24142_c), EC 6.3.1.10
   (R)-1-Aminopropan-2-yl phosphate + Adenosylcobyric acid + ATP ⇌ ADP + Phosphate + H+ + Adenosyl cobinamide phosphate  (cytosol)
   Genes: cdc:CD196_3209 or thv:ADU37_CDS17790

23. rxn04413 (rxn04413_c), EC 2.7.1.156
   Adenosyl cobinamide + GTP ⇌ Adenosyl cobinamide phosphate + GDP + H+  (cytosol)
   Genes: cdf:CD630_34380

24. Adenosyl cobinamide phosphate guanyltransferase (rxn03537_c), EC 2.7.7.62
   GTP + Adenosyl cobinamide phosphate ⇌ Adenosylcobinamide-GDP + PPi  (cytosol)
   Genes: cdf:CD630_34380

25. Adenosyl cobinamide kinase (rxn03536_c), EC 2.7.1.156
   Adenosyl cobinamide + ATP ⇌ Adenosyl cobinamide phosphate + ADP + H+  (cytosol)
   Genes: cdf:CD630_34380

26. adenosylcobyric acid:(R)-1-aminopropan-2-ol ligase (ADP-forming) (rxn05054_c), EC 6.3.1.10
   1-Aminopropan-2-ol + ATP + Adenosylcobyric acid ⇌ ADP + Phosphate + H+ + Adenosyl cobinamide  (cytosol)
   Genes: cdc:CD196_3209 or thv:ADU37_CDS17790

27. Precorrin 8X 11,12-methylmutase (rxn03512_c), EC 5.4.1.2, 5.4.99.61
   Precorrin 8 + 3 H+ ⇌ Hydrogenobyrinate  (cytosol)
   Genes: cdf:CD630_34300

28. precorrin-6Y:NADP+ oxidoreductase (rxn03492_c), EC 1.3.1.54
   Precorrin 6B + NADP ⇌ Precorrin 6A + NADPH + H+  (cytosol)
   Genes: cdf:CD630_34230

29. (S)-4-Amino-5-oxopentanoate 4,5-aminomutase (rxn38136_c), EC 5.4.3.8
   L-Glutamate1-semialdehyde ⇌ 5-Aminolevulinate  (cytosol)
   Genes: ncn:BZZ01_15460

30. 5-Aminolevulinate hydro-lyase(adding 5-aminolevulinate and (rxn28081_c), EC 4.2.1.24
   2 5-Aminolevulinate → Porphobilinogen + 2 H2O + H+  (cytosol)
   Genes: cdf:CD630_34190

31. (4-[2-carboxyethyl]-3-[carboxymethyl]pyrrol-2-yl)methyltransferase (hydrolysing) (rxn30743_c), EC 2.5.1.61, 4.3.1.8
   H2O + 4 Porphobilinogen → 4 NH3 + Hydroxymethylbilane  (cytosol)
   Genes: cdc:CD196_3197

32. Hydroxymethylbilane hydro-lyase(cyclizing) (rxn31104_c), EC 4.2.1.75
   Hydroxymethylbilane ⇌ UroporphyrinogenIII + H2O  (cytosol)
   Genes: ial:IALB_0540 or cdf:CD630_34200

33. Uroporphyrinogen Iii Decarboxylase (rxn27432_c), EC 4.1.1.37
   4 H+ + UroporphyrinogenIII → 4 CO2 + CoproporphyrinogenIII  (cytosol)
   Genes: cdc:CD196_1655

34. Coproporphyrinogen-Iii:S-Adenosyl-L-Methionine Oxidoreductase(Decarboxylating) (rxn32318_c), EC 1.3.98.3, 1.3.99.22
   CoproporphyrinogenIII + 2 S-Adenosyl-L-methionine ⇌ 2 5'-Deoxyadenosine + 2 CO2 + 2 L-Methionine + ProtoporphyrinogenIX  (cytosol)
   Genes: grl:LPB144_08830 or hcv:FTV88_0524 or dca:Desca_0473 or roc:HF520_03170

35. protoporphyrinogen IX:menaquinone oxidoreductase (rxn16331_c), EC 1.3.5.3
   ProtoporphyrinogenIX + 3 mql7 ⇌ Protoporphyrin + 3 Menaquinol  (cytosol)
   Genes: mhaz:BHR79_08075 or cdf:CD630_16790

36. Magnesium-protoporphyrin IX chelatase (rxn38539_c), EC 6.6.1.1
   Mg + H2O + ATP + Protoporphyrin ⇌ Mg-protoporphyrin IX + ADP + Phosphate + 3 H+  (cytosol)
   Genes: cyb:CYB_0714

37. threonine-phosphate synthase (rxn10609_c), EC 2.7.1.-, 2.7.1.177
   ATP + L-Threonine ⇌ ADP + H+ + L-Threonine phosphate  (cytosol)
   Genes: cdf:CD630_34310

38. L-threonine-O-3-phosphate carboxy-lyase (rxn04385_c), EC 4.1.1.81
   L-Threonine phosphate + H+ → CO2 + (R)-1-Aminopropan-2-yl phosphate  (cytosol)
   Genes: cdf:CD630_34320 or cdf:CD630_26920

39. RXN-10642 (rxn35415_c), EC 4.1.1.37
   UroporphyrinogenI + 4 H+ → CoproporphyrinogenI + 4 CO2  (cytosol)
   Genes: cdc:CD196_1655

Genes: fpr:FP2_02770, pth:PTH_0951, shi:Shel_21220, fpa:FPR_29210, cdf:CD630_34290, mhaz:BHR79_08075, cdf:CD630_16790, cdf:CD630_34380, cdf:CD630_34390, grl:LPB144_08830, hcv:FTV88_0524, dca:Desca_0473, roc:HF520_03170, cdc:CD196_3209, thv:ADU37_CDS17790, cdf:CD630_34320, cdf:CD630_26920, cdc:CD196_3200, fgo:C4N16_00305, hcv:FTV88_2344, tep:TepRe1_0133, saci:Sinac_7157, cdf:CD630_28650, cdf:CD630_34260, cdf:CD630_34300, cdf:CD630_19190, cdf:CD630_34230, ncn:BZZ01_15460, cdf:CD630_34190, thep:DYI95_010310, cdf:CD630_34360, ruk:A4V00_03225, cdf:CD630_34350, ial:IALB_0540, cdf:CD630_34200, cdf:CD630_34180, cdf:CD630_34250, cyb:CYB_0714, cdc:CD196_3197, cdf:CD630_34220, kal:KALB_1452, cdc:CD196_3210, cdf:CD630_34310, cdc:CD196_1655, cdf:CD630_34370